One subsystem of Path2Models BMID000000142108, a genome-scale metabolic model of Bacteroides xylanisolvens XB1A: 76 reactions and 57 genes.
The model assigns no subsystems; reactions are grouped by the KEGG pathway of their KEGG reaction, so a group may be only a fragment of its pathway. Arrows are two-way because the pipeline did not curate directions.

reaction | equation | compartment | EC | gene rule | PMID
ATP:pyruvate 2-O-phosphotransferase | pyruvate + ATP <=> H(+) + ADP + phosphoenolpyruvate | intracellular | 2.7.1.40 | BXY_20210 or BXY_30360 | -
GTP:pyruvate 2-O-phosphotransferase | H(+) + pyruvate + GTP <=> H(+) + GDP(2-) + phosphoenolpyruvate | intracellular | 2.7.1.40 | BXY_20210 or BXY_30360 | -
IMP:L-aspartate ligase (GDP-forming) | H(+) + IMP(2-) + L-aspartate(1-) + GTP <=> 2 H(+) + GDP(2-) + N(6)-(1,2-dicarboxylatoethyl)-AMP(4-) + phosphate | intracellular | 6.3.4.4 | BXY_14900 | -
N6-(1,2-dicarboxyethyl)AMP AMP-lyase (fumarate-forming) | AMP + fumarate(2-) <=> N(6)-(1,2-dicarboxylatoethyl)-AMP(4-) | intracellular | 4.3.2.2 | BXY_47530 | -
ATP:GMP phosphotransferase | H(+) + GMP(3-) + ATP <=> GDP(2-) + ADP | intracellular | 2.7.4.8 | BXY_13520 | -
polyribonucleotide:phosphate guanylyltransferase | A 3'-phosphopolynucleotide + phosphate <=> GDP(2-) + A 3'-phosphopolynucleotide | intracellular | 2.7.7.8 | BXY_16810 | -
polyribonucleotide:phosphate adenylyltransferase | A 3'-phosphopolynucleotide + phosphate <=> A 3'-phosphopolynucleotide + ADP | intracellular | 2.7.7.8 | BXY_16810 | -
ATP:polynucleotide adenylyltransferase | ATP + A 3'-phosphopolynucleotide <=> diphosphate(3-) + A 3'-phosphopolynucleotide | intracellular | 2.7.7.19, 2.7.7.48, 2.7.7.6 | BXY_18260 or BXY_18580 or BXY_18590 | -
GTP:RNA guanylyltransferase (DNA-directed) | A 3'-phosphopolynucleotide + GTP <=> diphosphate(3-) + A 3'-phosphopolynucleotide | intracellular | 2.7.7.48, 2.7.7.6 | BXY_18260 or BXY_18580 or BXY_18590 | -
5-phosphoribosylamine:diphosphate phospho-alpha-D-ribosyltransferase (glutamate-amidating) | H2O + L-glutamine zwitterion + 5-phosphoribosyl diphosphate <=> diphosphate(3-) + 5-phosphonato-D-ribosylaminium(1-) + L-glutamate | intracellular | 2.4.2.14 | BXY_01190 or BXY_36930 | -
Xanthosine-5'-phosphate:L-glutamine amido-ligase (AMP-forming) | H2O + 5'-xanthylate(2-) + ATP + L-glutamine zwitterion <=> 2 H(+) + diphosphate(3-) + GMP(3-) + AMP + L-glutamate | intracellular | 6.3.4.1, 6.3.5.2 | BXY_09550 or BXY_33490 | -
5'-Phosphoribosylformylglycinamide:L-glutamine amido-ligase (ADP-forming) | H2O + ATP + L-glutamine zwitterion + N(2)-formyl-N(1)-(5-phospho-D-ribosyl)glycinamide(2-) <=> H(+) + 2-(Formamido)-N1-(5-prime-phosphoribosyl)acetamidine + ADP + L-glutamate + phosphate | intracellular | 6.3.5.3 | BXY_47110 | -
2-(Formamido)-N1-(5-phosphoribosyl)acetamidine cyclo-ligase (ADP-forming) | H(+) + ATP + 2-(Formamido)-N1-(5-prime-phosphoribosyl)acetamidine <=> H(+) + 5-amino-1-(5-phosphonato-D-ribosyl)imidazol-3-ium + ADP + phosphate | intracellular | 6.3.3.1 | BXY_33120 | -
Xanthosine-5'-phosphate:ammonia ligase (AMP-forming) | 2 H(+) + diphosphate(3-) + GMP(3-) + AMP <=> NH4(+) + 5'-xanthylate(2-) + ATP | intracellular | 6.3.4.1, 6.3.5.2 | BXY_09550 or BXY_33490 | -
IMP:NAD+ oxidoreductase | H(+) + NADH(2-) + 5'-xanthylate(2-) <=> IMP(2-) + H2O + NAD(+) | intracellular | 1.1.1.205 | BXY_47350 | -
Inosine 5'-monophosphate phosphohydrolase | inosine + phosphate <=> IMP(2-) + H2O | intracellular | 3.1.3.1, 3.1.3.31, 3.1.3.5 | BXY_17330 or BXY_31270 | -
IMP:diphosphate phospho-D-ribosyltransferase | hypoxanthine + 5-phosphoribosyl diphosphate <=> diphosphate(3-) + IMP(2-) | intracellular | 2.4.2.8 | BXY_35220 | -
Inosine 5'-triphosphate pyrophosphohydrolase | H2O + ITP(3-) <=> H(+) + diphosphate(3-) + IMP(2-) | intracellular | 3.6.1.-, 3.6.1.19, 3.6.1.8 | BXY_22600 or BXY_34760 | -
IMP 1,2-hydrolase (decyclizing) | IMP(2-) + H2O <=> 5-formamido-1-(5-phospho-D-ribosyl)imidazole-4-carboxamide(2-) | intracellular | 2.1.2.3, 3.5.4.10 | BXY_00800 or BXY_48630 | -
10-Formyltetrahydrofolate:5'-phosphoribosyl-5-amino-4-imidazolecarboxamide formyltransferase | 10-formyltetrahydrofolate(2-) + 5-amino-1-(5-phospho-D-ribosyl)imidazole-4-carboxamide(2-) <=> 5-formamido-1-(5-phospho-D-ribosyl)imidazole-4-carboxamide(2-) + (6S)-5,6,7,8-tetrahydrofolate | intracellular | 2.1.2.3 | BXY_00800 or BXY_48630 or BXY_02630 or BXY_02880 or BXY_26590 | -
5-formaminoimidazole-4-carboxamide-1-beta-D-ribofuranosyl 5'-monophosphate synthetase | ATP + 5-amino-1-(5-phospho-D-ribosyl)imidazole-4-carboxamide(2-) + formate <=> 5-formamido-1-(5-phospho-D-ribosyl)imidazole-4-carboxamide(2-) + ADP + phosphate | intracellular | 6.3.4.- | BXY_00800 or BXY_48630 | -
10-Formyltetrahydrofolate:5'-phosphoribosylglycinamide formyltransferase | H(+) + N(2)-formyl-N(1)-(5-phospho-D-ribosyl)glycinamide(2-) + (6S)-5,6,7,8-tetrahydrofolate <=> 10-formyltetrahydrofolate(2-) + N(1)-(5-phospho-D-ribosyl)glycinamide(1-) | intracellular | 2.1.2.2 | BXY_02630 or BXY_26590 or BXY_00800 or BXY_02880 or BXY_48630 | -
5-Phospho-D-ribosylamine:glycine ligase (ADP-forming) | H(+) + N(1)-(5-phospho-D-ribosyl)glycinamide(1-) + ADP + phosphate <=> glycine + ATP + 5-phosphonato-D-ribosylaminium(1-) | intracellular | 6.3.4.13 | BXY_23810 | -
5-Formiminotetrahydrofolate:glycine N-formiminotransferase | glycine + 5-formimidoyltetrahydrofolate(2-) <=> N-formimidoylglycine zwitterion + (6S)-5,6,7,8-tetrahydrofolate | intracellular | 2.1.2.4 | BXY_18190 | -
5'-Inosinate phosphoribohydrolase | hypoxanthine + D-ribose 5-phosphate <=> IMP(2-) + H2O | intracellular | 3.2.2.12 | BXY_35220 | -
Deoxyadenosine 5'-triphosphate:DNA deoxynucleotidyltransferase (DNA-directed) | diphosphate(3-) + DNA <=> dATP + DNA | intracellular | 2.7.7.7 | BXY_04790 or BXY_10790 or BXY_23900 or BXY_43340 or BXY_43350 or BXY_44330 or BXY_46260 or BXY_48710 | -
2'-Deoxyadenosine 5'-triphosphate:oxydized-thioredoxin 2'-oxidoreductase | thioredoxin + ATP <=> thioredoxin disulfide + H2O + dATP | intracellular | 1.17.4.2 | BXY_13400 | -
ATP:dADP phosphotransferase | ATP + dADP <=> dATP + ADP | intracellular | 2.7.4.6 | BXY_30360 or BXY_20210 | -
dATP:pyruvate 2-O-phosphotransferase | pyruvate + dATP <=> H(+) + dADP + phosphoenolpyruvate | intracellular | 2.7.1.40 | BXY_20210 or BXY_30360 | -
ATP:dAMP phosphotransferase | dADP + ADP <=> ATP + dAMP | intracellular | 2.7.4.11, 2.7.4.3 | BXY_35230 | -
2'-Deoxyadenosine 5'-monophosphate phosphohydrolase | H2O + dAMP <=> 2'-deoxyadenosine + phosphate | intracellular | 3.1.3.5 | BXY_17330 or BXY_31270 | -
Deoxyadenosine:orthophosphate ribosyltransferase | adenine + 2-deoxy-alpha-D-ribose 1-phosphate(2-) <=> 2'-deoxyadenosine + phosphate | intracellular | 2.4.2.1, 2.4.2.4 | BXY_17750 | -
ATP:deoxyadenosine 5'-phosphotransferase | H(+) + dAMP + ADP <=> ATP + 2'-deoxyadenosine | intracellular | 2.7.1.74, 2.7.1.76 | BXY_17330 or BXY_31270 | -
dGTP:pyruvate 2-O-phosphotransferase | pyruvate + dGTP(3-) <=> H(+) + dGDP + phosphoenolpyruvate | intracellular | 2.7.1.40 | BXY_20210 or BXY_30360 | -
ATP:dGMP phosphotransferase | dGDP + ADP <=> ATP + dGMP(2-) | intracellular | 2.7.4.12, 2.7.4.8 | BXY_13520 | -
2'-Deoxyguanosine 5'-monophosphate phosphohydrolase | H2O + dGMP(2-) <=> 2'-deoxyguanosine + phosphate | intracellular | 3.1.3.2, 3.1.3.31, 3.1.3.5, 3.1.3.6, 3.6.1.11 | BXY_17330 or BXY_31270 | -
Deoxyguanosine:orthophosphate ribosyltransferase | guanine + 2-deoxy-alpha-D-ribose 1-phosphate(2-) <=> 2'-deoxyguanosine + phosphate | intracellular | 2.4.2.1, 2.4.2.4 | BXY_17750 | -
dGTP triphosphohydrolase | H2O + dGTP(3-) <=> H(+) + triphosphate(4-) + 2'-deoxyguanosine | intracellular | 3.1.5.1 | BXY_27820 | -
ATP:deoxyguanosine 5'-phosphotransferase | H(+) + dGMP(2-) + ADP <=> ATP + 2'-deoxyguanosine | intracellular | 2.7.1.113, 2.7.1.74 | BXY_17330 or BXY_31270 | -
2'-Deoxyguanosine 5'-triphosphate diphosphohydrolase | H2O + dGTP(3-) <=> H(+) + diphosphate(3-) + dGMP(2-) | intracellular | 3.5.4.25, 3.6.1.-, 3.6.1.19, 3.6.1.23, 3.6.1.55, 3.6.1.56 | BXY_22600 or BXY_34760 | -
AMP:diphosphate phospho-D-ribosyltransferase | adenine + 5-phosphoribosyl diphosphate <=> diphosphate(3-) + AMP | intracellular | 2.4.2.7, 2.4.2.8 | BXY_23990 | -
XMP:pyrophosphate phosphoribosyltransferase | 9H-xanthine + 5-phosphoribosyl diphosphate <=> diphosphate(3-) + 5'-xanthylate(2-) | intracellular | 2.4.2.22, 2.4.2.8 | BXY_35220 or BXY_16440 | -
GMP:diphosphate 5-phospho-alpha-D-ribosyltransferase | guanine + 5-phosphoribosyl diphosphate <=> diphosphate(3-) + GMP(3-) | intracellular | 2.4.2.22, 2.4.2.7, 2.4.2.8 | BXY_35220 or BXY_16440 or BXY_23990 | -
Guanosine 5'-monophosphate phosphohydrolase | guanosine + phosphate <=> GMP(3-) + H2O | intracellular | 3.1.3.1, 3.1.3.2, 3.1.3.25, 3.1.3.31, 3.1.3.5, 3.1.3.6, 3.6.1.11 | BXY_17330 or BXY_31270 | -
GTP diphosphohydrolase (diphosphate-forming) | H2O + GTP <=> H(+) + diphosphate(3-) + GMP(3-) | intracellular | 3.5.4.25, 3.6.1.19, 3.6.1.55, 3.6.1.8, 3.6.1.9 | BXY_22600 or BXY_34760 | -
Deoxyguanosine 5'-triphosphate:DNA deoxynucleotidyltransferase (DNA-directed) | diphosphate(3-) + DNA <=> dGTP(3-) + DNA | intracellular | 2.7.7.7 | BXY_04790 or BXY_10790 or BXY_23900 or BXY_43340 or BXY_43350 or BXY_44330 or BXY_46260 or BXY_48710 | -
ATP:dGDP phosphotransferase | H(+) + ATP + dGDP <=> dGTP(3-) + ADP | intracellular | 2.7.4.6 | BXY_30360 or BXY_20210 | -
2'-Deoxyguanosine 5'-triphosphate:oxydized-thioredoxin 2'-oxidoreductase | thioredoxin + GTP <=> thioredoxin disulfide + H2O + dGTP(3-) | intracellular | 1.17.4.2 | BXY_13400 | -
ATP:sulfate adenylyltransferase | H(+) + ATP + sulfate <=> diphosphate(3-) + adenosine 5'-phosphosulfate | intracellular | 2.7.7.4 | BXY_16300 | -
ATP:adenylylsulfate 3'-phosphotransferase | H(+) + 3'-phosphoadenosine-5'-phosphosulfate + ADP <=> adenosine 5'-phosphosulfate + ATP | intracellular | 2.7.1.25 | BXY_16290 or BXY_16270 | -
XTP pyrophosphohydrolase | H(+) + diphosphate(3-) + 5'-xanthylate(2-) <=> XTP(3-) + H2O | intracellular | 3.6.1.-, 3.6.1.19 | BXY_22600 or BXY_34760 | -
2'-Deoxyinosine-5'-triphosphate pyrophosphohydrolase | dITP + H2O <=> H(+) + diphosphate(3-) + dIMP | intracellular | 3.6.1.-, 3.6.1.19 | BXY_22600 or BXY_34760 | -
1-(5'-Phosphoribosyl)-5-amino-4-imidazolecarboxamide:pyrophosphate phosphoribosyltransferase | 5-phosphoribosyl diphosphate + 5-amino-4-imidazolecarboxyamide <=> diphosphate(3-) + 5-amino-1-(5-phospho-D-ribosyl)imidazole-4-carboxamide(2-) | intracellular | 2.4.2.7 | BXY_23990 | -
1-(5'-Phosphoribosyl)-5-amino-4-(N-succinocarboxamide)-imidazole AMP-lyase | (2S)-2-[5-amino-1-(5-O-phosphonato-beta-D-ribosyl)imidazole-4-carboxamido]succinate <=> 5-amino-1-(5-phospho-D-ribosyl)imidazole-4-carboxamide(2-) + fumarate(2-) | intracellular | 4.3.2.2 | BXY_47530 | -
Xanthosine 5'-phosphate phosphohydrolase | H2O + 5'-xanthylate(2-) <=> xanthosine + phosphate | intracellular | 3.1.3.5 | BXY_17330 or BXY_31270 | -
Xanthosine:orthophosphate ribosyltransferase | 9H-xanthine + alpha-D-ribose 1-phosphate(2-) <=> xanthosine + phosphate | intracellular | 2.4.2.-, 2.4.2.1 | BXY_17750 | -
ATP:GDP phosphotransferase | H(+) + GTP + ADP <=> ATP + GDP(2-) | intracellular | 2.7.4.6, 2.7.4.8 | BXY_30360 or BXY_20210 | -
ATP:D-ribose-5-phosphate diphosphotransferase | H(+) + AMP + 5-phosphoribosyl diphosphate <=> ATP + D-ribose 5-phosphate | intracellular | 2.7.6.1 | BXY_03290 | -
AMP phosphoribohydrolase | adenine + D-ribose 5-phosphate <=> AMP + H2O | intracellular | 3.2.2.4 | BXY_04800 | -
1-(5-Phosphoribosyl)-5-amino-4-carboxyimidazole:L-aspartate ligase (ADP-forming) | H(+) + (2S)-2-[5-amino-1-(5-O-phosphonato-beta-D-ribosyl)imidazole-4-carboxamido]succinate + ADP + phosphate <=> ATP + L-aspartate(1-) + 5-amino-1-(5-phosphonato-D-ribosyl)imidazole-4-carboxylate | intracellular | 6.3.2.6 | BXY_33210 | -
5-carboxyamino-1-(5-phospho-D-ribosyl)imidazole carboxymutase | 5-amino-1-(5-phosphonato-D-ribosyl)imidazole-4-carboxylate <=> 5-carboxylatoamino-1-(5-O-phosphonato-D-ribosyl)imidazole(3-) | intracellular | 5.4.99.18 | BXY_17040 | -
ATP:ADP phosphatransferase | ATP + ADP <=> ATP + ADP | intracellular | 2.4.2.12, 2.7.4.6, 3.6.4.10 | BXY_30360 or BXY_20210 | -
ATP:AMP phosphotransferase | AMP + ATP <=> 2 ADP | intracellular | 2.7.4.3 | BXY_35230 | -
Deoxyinosine:orthophosphate ribosyltransferase | hypoxanthine + 2-deoxy-alpha-D-ribose 1-phosphate(2-) <=> phosphate + 2'-deoxyinosine | intracellular | 2.4.2.1, 2.4.2.4 | BXY_17750 | -
ATP:IDP phosphotransferase | H(+) + ATP + IDP <=> ITP(3-) + ADP | intracellular | 2.7.4.6 | BXY_30360 | -
ATP:GTP 3'-diphosphotransferase | H(+) + AMP + guanosine 3'-diphosphate 5'-triphosphate <=> ATP + GTP | intracellular | 2.7.6.5 | BXY_02550 or BXY_31220 | -
2',3'-Cyclic GMP 3'-nucleotidohydrolase | H2O + 2',3'-cyclic GMP <=> H(+) + 3'-GMP | intracellular | 3.1.4.16 | BXY_09100 | -
2',3'-Cyclic AMP 3'-nucleotidohydrolase | H2O + 2',3'-cyclic AMP <=> H(+) + 3'-AMP | intracellular | 3.1.4.16 | BXY_09100 | -
ATP:dIDP phosphotransferase | dIDP + ATP <=> dITP + ADP | intracellular | 2.7.4.6 | BXY_30360 | -
ATP phosphohydrolase | H2O + ATP <=> H(+) + ADP + phosphate | intracellular | 3.6.3.6 | BXY_00110 or BXY_00130 or BXY_00140 or BXY_00160 or BXY_00170 | -
ATP:adenosine 5'-phosphotransferase | H(+) + AMP + ADP <=> adenosine + ATP | intracellular | 2.7.1.20, 2.7.1.74 | BXY_17330 or BXY_31270 | -
Adenosine 5'-monophosphate phosphohydrolase | adenosine + phosphate <=> AMP + H2O | intracellular | 3.1.3.1, 3.1.3.2, 3.1.3.31, 3.1.3.5, 3.1.3.6, 3.6.1.11, 3.6.1.5, 3.6.1.9 | BXY_17330 or BXY_31270 | -
Adenosine:phosphate alpha-D-ribosyltransferase | adenosine + phosphate <=> adenine + alpha-D-ribose 1-phosphate(2-) | intracellular | 2.4.2.1, 2.4.2.28 | BXY_17750 | -
Adenosine ribohydrolase | H2O + adenosine <=> adenine + beta-D-ribose | intracellular | 3.2.2.1, 3.2.2.7, 3.2.2.8 | BXY_17750 | -
inosine:phosphate alpha-D-ribosyltransferase | hypoxanthine + alpha-D-ribose 1-phosphate(2-) <=> inosine + phosphate | intracellular | 2.4.2.1, 2.4.2.15, 2.4.2.44 | BXY_17750 | -
guanosine:phosphate alpha-D-ribosyltransferase | guanine + alpha-D-ribose 1-phosphate(2-) <=> guanosine + phosphate | intracellular | 2.4.2.1, 2.4.2.15 | BXY_17750 | -

Subsystem: Purine metabolism